Organism: Saccharomyces cerevisiae
Category: Metabolite Pathway / Metabolic

Description:
The biosynthesis of cardiolipin (CL) begins in the endoplasmic reticulum. Glycerone phosphate interacts with an NADPH resulting in the release of NADP and glycerol 3-phosphate. Glycerol 3-phosphate reacts with glycerol-3-phosphate O-acyltransferase resulting in the release of 1-acyl-sn-glycerol 3-phosphate (lysophosphatidic acid or LysoPA). The resulting compound reacts with an acyl-CoA via lysophosphatidate acyltransferase, resulting in the release of a phosphatidic acid (PA or 1,2-diacyl-sn-glycerol 3-phosphate). Phosphatidic acid is transported to the mitochondrial outer membrane. Once in, it gets transported into the mitochondrial inner membrane. The phosphatidic acid reacts with cytidine triphosphate through a phosphatidate cytidyltransferase resulting in the release of a CDP-diacylglycerol (CDP-DG). The resulting compound reacts with a glycerol 3-phosphate through a CDP-diacylglycerol-glycerol-3-phosphate 3-phosphatidyltransferase resulting in the release of cytidine monophosphate and phosphatidylglycerophosphate (PGP). PGP reacts with phosphatidylglycerophosphatase GEP4 resulting in the release of phosphatidylglycerol (PG). PG reacts with a CDP-DG through a cardiolipin synthase resulting in the release of CL and cytidine monophosphate. Cardiolipin remodelling begins with the removal of an acyl chain to form 1-monolysocardiolipin (1-MLCL) via the lipase Cld1p. This is followed by the enzyme Taz1p transferring an acyl chain from a phospholipid (e.g. phosphatidylcholine) to reform cardiolipin.

Reactions:
1. Hydrogen Ion + Glycerone phosphate + NADPH => NADP + Glycerol 3-phosphate
2. (2E)-Hexadecenoyl-CoA + Glycerol 3-phosphate => Coenzyme A + 1-palmitoylglycerol 3-phosphate; catalysed by Glycerol-3-phosphate O-acyltransferase (GPT2, SCT1)
3. Palmityl-CoA + 1-palmitoylglycerol 3-phosphate => Coenzyme A + PA(15:0/16:1(9Z)); catalysed by oleoyl-CoA: lysophosphatidate acyltransferase (LOA1, ALE1, TGL4, SLC1, TGL5)
4. Transport: PA(15:0/16:1(9Z)) [Endoplasmic Reticulum] => PA(15:0/16:1(9Z)) [Mitochondrial Outer Membrane]; transporter: ERMES COMPLEX (MMM1, MDM12, MDM10, MDM34)
5. Transport: PA(15:0/16:1(9Z)) [Mitochondrial Outer Membrane] => PA(15:0/16:1(9Z)) [Inner Membrane]; transporter: Ups1/Mdm35p heterodimer (UPS1, MDM35)
6. Cytidine triphosphate + Hydrogen Ion + PA(15:0/16:1(9Z)) => CDP-DG(15:0/16:1(9Z)) + Pyrophosphate; catalysed by Phosphatidate cytidylyltransferase (CDS1, TAM41); EC 2.7.7.41
7. CDP-DG(15:0/16:1(9Z)) + Glycerol 3-phosphate => Cytidine monophosphate + Hydrogen Ion + PGP(15:0/16:1(9Z)); catalysed by CDP-diacylglycerol--glycerol-3-phosphate 3-phosphatidyltransferase (PGS1); EC 2.7.8.5
8. Water + PGP(15:0/16:1(9Z)) => PG(15:0/16:1(9Z)) + Phosphate; catalysed by Phosphatidylglycerophosphatase GEP4, mitochondrial (GEP4); EC 3.1.3.27
9. CDP-DG(16:1(9Z)/23:1(9Z)) + PG(15:0/16:1(9Z)) => Cytidine monophosphate + Hydrogen Ion + CL(15:0/16:1(9Z)/16:1(9Z)/23:1(9Z)); catalysed by Cardiolipin synthase (CMP-forming) (CRD1); EC 2.7.8.41
10. CL(15:0/16:1(9Z)/16:1(9Z)/23:1(9Z)) => CL(15:0/16:1(9Z)/16:1(9Z)/23:1(9Z)) (the change is not specified)
11. CL(15:0/16:1(9Z)/16:1(9Z)/23:1(9Z)) => 1-MLCL(0:0/16:0/16:0/16:0); catalysed by lipase Cldp1 (CENPK1137D_3078)
12. 1-MLCL(0:0/16:0/16:0/16:0) => 2-MLCL(16:0/16:0/16:0/0:0)
13. 2-MLCL(16:0/16:0/16:0/0:0) => 2-MLCL(16:0/16:0/16:0/0:0) (the change is not specified)
14. 2-MLCL(16:0/16:0/16:0/0:0) => CL(15:0/16:1(9Z)/16:1(9Z)/23:1(9Z)); catalysed by transacylase Taz1p (CENPK1137D_1833)

Proteins:
Glycerol-3-phosphate O-acyltransferase 2 (GPT2, P36148); Glycerol-3-phosphate O-acyltransferase 1 (SCT1, P32784); acyl-CoA:lyso-phospholipid acyltransferase (ALE1, Q08548); Probable 1-acyl-sn-glycerol-3-phosphate acyltransferase (SLC1, P33333); Lipase 4 (TGL4, P36165); Lysophosphatidic acid:oleoyl-CoA acyltransferase 1 (LOA1, Q06508); Lipase 5 (TGL5, Q12043); CDP-diacylglycerol--glycerol-3-phosphate 3-phosphatidyltransferase (PGS1, P25578); Phosphatidate cytidylyltransferase, mitochondrial (TAM41, P53230); Phosphatidylglycerophosphatase GEP4, mitochondrial (GEP4, P38812); Protein UPS1, mitochondrial (UPS1, Q05776); Mitochondrial distribution and morphology protein 34 (MDM34, P53083); Phosphatidate cytidylyltransferase (CDS1, P38221); Mitochondrial distribution and morphology protein 35 (MDM35, O60200); Maintenance of mitochondrial morphology protein 1 (MMM1, P41800); Mitochondrial distribution and morphology protein 10 (MDM10, P18409); Mitochondrial distribution and morphology protein 12 (MDM12, Q92328); Cardiolipin synthase (CMP-forming) (CRD1, Q07560); lipase Cldp1 (CENPK1137D_3078, N1P9W4); transacylase Taz1p (CENPK1137D_1833, N1NWI7)

Metabolites:
(2E)-Hexadecenoyl-CoA; 1-MLCL(0:0/16:0/16:0/16:0); 1-palmitoylglycerol 3-phosphate; 2-MLCL(16:0/16:0/16:0/0:0); CDP-DG(15:0/16:1(9Z)); CDP-DG(16:1(9Z)/23:1(9Z)); CL(15:0/16:1(9Z)/16:1(9Z)/23:1(9Z)); Coenzyme A; Cytidine monophosphate; Cytidine triphosphate; Glycerol 3-phosphate; Glycerone phosphate; Hydrogen Ion; NADP; NADPH; PA(15:0/16:1(9Z)); PG(15:0/16:1(9Z)); PGP(15:0/16:1(9Z)); Palmityl-CoA; Phosphate; Pyrophosphate; Water

References:
PMID 8196651, PMID 7961476, PMID 15210723, PMID 7476212, PMID 8789261, PMID 9169874, PMID 11544256, PMID 8196765, PMID 24374639, PMID 7608137, PMID 1332308, PMID 8972579, PMID 8203164

Pathway: Cardiolipin Biosynthesis CL(15:0/16:1(9Z)/16:1(9Z)/23:1(9Z)) (SMP0010927, PW011785)